SRR9222086.asm1 (Gibbons-Lab/2021_microbiome_course_data): Nitrogen metabolism
Organism: an organism or community that the file does not name
15 reactions and 18 genes.
The model file names no subsystems; reactions are grouped by the subsystem or pathway that their identifiers have in BiGG, VMH, KEGG or MetaCyc, so a group may be only a fragment of its pathway.

reaction | equation | compartment | EC | gene rule | PMID
Agmatine deaminase | Agmatine + H2O => N-Carbamoylputrescine + Ammonium | cytosol | 3.5.3.12 | - | -
N-carbamoylputrescine amidohydrolase | N-Carbamoylputrescine + 2 H2O + H+ => Bicarbonate + Ammonium + Putrescine | cytosol | - | k141_237_16 | -
Allantoinase | Allantoin + H2O => Allantoate + H+ | cytosol | 3.5.2.5 | k141_133_8 or k141_83_2 | -
L-glutamate ferredoxin oxidoreductase | 2-Oxoglutarate + 2 Reduced ferredoxin + L-Glutamine + 2 H+ => 2 Oxidized ferredoxin + 2 L-Glutamate | cytosol | 1.4.7.1 | k141_55_68 | -
Carboxylic acid dissociation | CO2 + H2O <=> Carbonic acid | cytosol | - | k141_40_80 | -
NADH:flavorubredoxin oxidoreductase | H+ + NADH + 2 Nitric oxide => H2O + Nitrous oxide + NAD+ | cytosol | 1.7.1.14 | k141_47_37 | -
Nitrate reductase (Ubiquinol-8) | Nitrate [periplasm] + Ubiquinol-8 [cytosol] => H2O [periplasm] + Nitrite [periplasm] + Ubiquinone-8 [cytosol] | several | - | k141_198_61 or (k141_198_61 and k141_198_62 and k141_198_63) | -
Nitrite Reductase (Ubiquinole-8, periplasm) | 2 H+ [periplasm] + Nitrite [periplasm] + 3 Ubiquinol-8 [cytosol] => 2 H2O [periplasm] + Ammonium [periplasm] + 3 Ubiquinone-8 [cytosol] | several | - | (k141_124_2 and k141_161_5 and k141_47_56) or (k141_124_2 and k141_161_5 and k141_58_2) | -
Nitrite Reductase (Menaquinole-8, periplasm) | 2 H+ [periplasm] + 3 Menaquinol 8 [cytosol] + Nitrite [periplasm] => 2 H2O [periplasm] + 3 Menaquinone 8 [cytosol] + Ammonium [periplasm] | several | - | (k141_124_2 and k141_161_5 and k141_47_56) or (k141_124_2 and k141_161_5 and k141_58_2) | -
Nitrate reductase (Menaquinol-8) (periplasm) | Menaquinol 8 [cytosol] + Nitrate [periplasm] => H2O [periplasm] + Menaquinone 8 [cytosol] + Nitrite [periplasm] | several | 1.7.99.4 | k141_198_61 | -
Nitric oxide dioxygenase | NADH + 2 Nitric oxide + 2 O2 => H+ + NAD+ + 2 Nitrate | cytosol | 1.14.12.17 | k141_228_24 | -
Nitrate reductase (NADH) | H+ + NADH + Nitrate => H2O + NAD+ + Nitrite | cytosol | 1.7.1.1, 1.7.1.2 | k141_195_14 | -
Nitrate reductase (Cytochrome c) periplasmic | 2 Ferrocytochrome C [cytosol] + 4 H+ [cytosol] + Nitrate [cytosol] => 2 Ferricytochrome c [cytosol] + H2O [cytosol] + 2 H+ [periplasm] + Nitrite [cytosol] | several | - | (k141_168_22 and k141_168_23) or (k141_168_22 and k141_168_23 and k141_168_24) | -
Nitric oxide dioxygenase | NADPH + 2 Nitric oxide + 2 O2 => H+ + NADP+ + 2 Nitrate | cytosol | 1.14.12.17 | k141_228_24 | -
Ureidoglycolate hydrolase | H2O + 2 H+ + (-)-Ureidoglycolate => CO2 + Glyoxylate + 2 Ammonium | cytosol | 3.5.1.116, 3.5.3.19 | - | -

Genes: k141_133_8, k141_83_2, k141_237_16, k141_55_68, k141_40_80, k141_47_37, k141_195_14, k141_198_61, k141_198_62, k141_198_63, k141_168_22, k141_168_23, k141_168_24, k141_228_24, k141_124_2, k141_161_5, k141_47_56, k141_58_2